1338_or_mb1_mdr_rdr_dp_mb2_lib_bz_fix (JorgeAEP/JorgeEspejel_MasterThesis): Heavy Metal Tolerance
Organism: an organism or community that the file does not name
5 reactions and 7 genes.
The model file names no subsystems; reactions are grouped by the subsystem or pathway that their identifiers have in BiGG, VMH, KEGG or MetaCyc, so a group may be only a fragment of its pathway.

1. Cadmium  Cd2  transport out via proton antiport  cytosolexternal (CD2t5)
   Cadmium [cytosol] + H+ [periplasm] => Cadmium [extracellular space] + H+ [cytosol]
   Genes: JHFHOD_00021 and JHFHOD_00112 and JHFHOD_02606

2. Cadmium  Cd2  transport out via proton antiport  periplasmexternal (CD2t6)
   Cadmium [periplasm] + H+ [periplasm] => Cadmium [extracellular space] + H+ [cytosol]
   Genes: JHFHOD_00021 and JHFHOD_00112 and JHFHOD_02606

3. Copper  Cu2  transport out via proton antiport  periplasm (CU2t4pp)
   Copper [cytosol] + H+ [periplasm] + Potassium [periplasm] => Copper [periplasm] + H+ [cytosol] + Potassium [cytosol]
   Genes: JHFHOD_00005

4. Zinc  Zn2  transport out via proton antiport  cytosolexternal (ZN2t5)
   H+ [periplasm] + Zinc [cytosol] => H+ [cytosol] + Zinc [extracellular space]
   Genes: (JHFHOD_00021 and JHFHOD_00112 and JHFHOD_02606) or (JHFHOD_00051 and JHFHOD_03738 and JHFHOD_05093)

5. Zinc  Zn2  transport out via proton antiport  periplasmexternal (ZN2t6)
   H+ [periplasm] + Zinc [periplasm] => H+ [cytosol] + Zinc [extracellular space]
   Genes: (JHFHOD_00021 and JHFHOD_00112 and JHFHOD_02606) or (JHFHOD_00051 and JHFHOD_03738 and JHFHOD_05093)

Genes: JHFHOD_00021, JHFHOD_00112, JHFHOD_02606, JHFHOD_00005, JHFHOD_00051, JHFHOD_03738, JHFHOD_05093